miBC2022_Anaerocaecibacter_muris_CLA_AA_M11-draft (thh32/MiMiC2): L-leucine biosynthesis
Organism: an organism or community that the file does not name
3 reactions and 1 gene.

1. L-Leucine:2-oxoglutarate aminotransferase (rxn00806_c0), EC 2.6.1.42
   2-Oxoglutarate + L-Leucine ⇌ L-Glutamate + 4MOP  (cytosol)
   Genes: NODE_8_length_73368_cov_449.581640_57733_56696

2. L-Valine:2-oxoglutarate aminotransferase (rxn00903_c0), EC 2.6.1.42
   2-Oxoglutarate + L-Valine ⇌ L-Glutamate + 3-Methyl-2-oxobutanoate  (cytosol)
   Genes: NODE_8_length_73368_cov_449.581640_57733_56696

3. L-Isoleucine:2-oxoglutarate aminotransferase (rxn01575_c0), EC 2.6.1.42
   2-Oxoglutarate + L-Isoleucine ⇌ L-Glutamate + 3MOP  (cytosol)
   Genes: NODE_8_length_73368_cov_449.581640_57733_56696